One subsystem of Gut microbiome atlas model msp_0128, a genome-scale metabolic model of Butyricimonas virosa (metagenomic species pangenome msp_0128): 5 reactions.
The model file names no subsystems; reactions are grouped by the subsystem or pathway that their identifiers have in BiGG, VMH, KEGG or MetaCyc, so a group may be only a fragment of its pathway.

1. 1,2-Dichloroethane halidohydrolase, EC 3.8.1.5
   H2O + Dutch liquid ⇌ H+ + Cl- + 2-Chloroethanol  (cytosol)

2. trans-1,3-Dichloropropene chlorohydrolase, EC 3.8.1.5
   H2O + trans-1,3-Dichloropropene ⇌ H+ + Cl- + trans-3-Chloro-2-propene-1-ol  (cytosol)

3. cis-1,3-Dichloropropene chlorohydrolase, EC 3.8.1.5
   H2O + cis-1,3-Dichloropropene ⇌ H+ + Cl- + cis-3-Chloro-2-propene-1-ol  (cytosol)

4. cis-3-Chloro-2-propene-1-ol:NAD+ oxidoreductase, EC 1.1.1.1
   NAD + cis-3-Chloro-2-propene-1-ol ⇌ NADH + H+ + cis-3-Chloroallyl aldehyde  (cytosol)

5. trans-3-Chloro-2-propene-1-ol:NAD+ oxidoreductase, EC 1.1.1.1
   NAD + trans-3-Chloro-2-propene-1-ol ⇌ NADH + H+ + 3-Chloroallyl aldehyde  (cytosol)

Subsystem: Chloroalkane and chloroalkene degradation